Reactions with no subsystem in an organism or community that the file does not name (part 2 of 2)
Subsystem of Generated from BioCyc Pathway/Genome Database (eriwitt/SBMLComp), a genome-scale metabolic model of an organism or community that the file does not name. It holds 364 reactions and 292 genes.

reaction | equation | compartment | EC | gene rule | PMID
_1.7.2.2-RXN-NITRITE/Cytochromes-C552-Red/PROTON//AMMONIUM/Cytochromes-C552-Ox/WATER.72.: 1.7.2.2-RXN-NITRITE/Cytochromes-C552-Red/PROTON//AMMONIUM/Cytochromes-C552-Ox/WATER.72. | nitrite + 6 a reduced cytochrome c552 + 8 H+ => ammonium + 6 an oxidized cytochrome c552 + 2 H2O | CCO-OUT | 1.7.2.2 | - | -
_1.7.2.2-RXN-NITRITE/Cytochromes-CL-Red/PROTON//AMMONIUM/Cytochromes-CL-Ox/WATER.68.: 1.7.2.2-RXN-NITRITE/Cytochromes-CL-Red/PROTON//AMMONIUM/Cytochromes-CL-Ox/WATER.68. | nitrite + 6 a reduced cytochrome cL + 8 H+ => ammonium + 6 an oxidized cytochrome cL + 2 H2O | CCO-OUT | 1.7.2.2 | - | -
_1.7.2.2-RXN-NITRITE/Reduced-cytochromes-C4/PROTON//AMMONIUM/Oxidized-cytochromes-C4/WATER.78.: 1.7.2.2-RXN-NITRITE/Reduced-cytochromes-C4/PROTON//AMMONIUM/Oxidized-cytochromes-C4/WATER.78. | nitrite + 6 a reduced cytochrome c4 + 8 H+ => ammonium + 6 an oxidized cytochrome c4 + 2 H2O | CCO-OUT | 1.7.2.2 | - | -
_1.7.2.2-RXN-NITRITE/Reduced-CycA1-cytochromes/PROTON//AMMONIUM/Oxidized-CycA1-cytochromes/WATER.84.: 1.7.2.2-RXN-NITRITE/Reduced-CycA1-cytochromes/PROTON//AMMONIUM/Oxidized-CycA1-cytochromes/WATER.84. | nitrite + 6 a reduced CycA1 cytochrome + 8 H+ => ammonium + 6 an oxidized CycA1 cytochrome + 2 H2O | CCO-OUT | 1.7.2.2 | - | -
_1.7.2.2-RXN-NITRITE/Reduced-cytochromes-c553/PROTON//AMMONIUM/Oxidized-cytochromes-c553/WATER.82.: 1.7.2.2-RXN-NITRITE/Reduced-cytochromes-c553/PROTON//AMMONIUM/Oxidized-cytochromes-c553/WATER.82. | nitrite + 6 a reduced cytochrome c-553 + 8 H+ => ammonium + 6 an oxidized cytochrome c-553 + 2 H2O | CCO-OUT | 1.7.2.2 | - | -
_1.7.2.2-RXN-NITRITE/Reduced-NapC-proteins/PROTON//AMMONIUM/Oxidized-NapC-proteins/WATER.76.: 1.7.2.2-RXN-NITRITE/Reduced-NapC-proteins/PROTON//AMMONIUM/Oxidized-NapC-proteins/WATER.76. | nitrite + 6 a reduced [NapC protein] + 8 H+ => ammonium + 6 an oxidized [NapC protein] + 2 H2O | CCO-OUT | 1.7.2.2 | - | -
_1.7.2.2-RXN-NITRITE/Cytochromes-C554-Red/PROTON//AMMONIUM/Cytochromes-C554-Ox/WATER.72.: 1.7.2.2-RXN-NITRITE/Cytochromes-C554-Red/PROTON//AMMONIUM/Cytochromes-C554-Ox/WATER.72. | nitrite + 6 a reduced cytochrome c554 + 8 H+ => ammonium + 6 an oxidized cytochrome c554 + 2 H2O | CCO-OUT | 1.7.2.2 | - | -
_1.7.2.2-RXN-NITRITE/Cytochromes-c3-Reduced/PROTON//AMMONIUM/Cytochromes-c3-Oxidized/WATER.78.: 1.7.2.2-RXN-NITRITE/Cytochromes-c3-Reduced/PROTON//AMMONIUM/Cytochromes-c3-Oxidized/WATER.78. | nitrite + 6 a reduced cytochrome c3 + 8 H+ => ammonium + 6 an oxidized cytochrome c3 + 2 H2O | CCO-OUT | 1.7.2.2 | - | -
_1.7.2.2-RXN-NITRITE/Cytochromes-C-Reduced/PROTON//AMMONIUM/Cytochromes-C-Oxidized/WATER.76.: 1.7.2.2-RXN-NITRITE/Cytochromes-C-Reduced/PROTON//AMMONIUM/Cytochromes-C-Oxidized/WATER.76. | nitrite + 6 a reduced c-type cytochrome + 8 H+ => ammonium + 6 an oxidized c-type cytochrome + 2 H2O | CCO-OUT | 1.7.2.2 | - | -
_2-OCTAPRENYL-METHOXY-BENZOQ-METH-RXN: 2-OCTAPRENYL-METHOXY-BENZOQ-METH-RXN | S-adenosyl-L-methionine + 2-methoxy-6-all trans-octaprenyl-1,4-benzoquinol => H+ + S-adenosyl-L-homocysteine + 6-methoxy-3-methyl-2-all-trans-octaprenyl-1,4-benzoquinol | CCO-CYTOSOL | 2.1.1.201 | SFUM_RS16920 | -
RXN-11754: 2-methoxy-6-polyprenyl-1,4-benzoquinol methylase | S-adenosyl-L-methionine + a 2-methoxy-6-all-trans-polyprenyl-1,4-benzoquinol => a 6-methoxy-3-methyl-2-all-trans-polyprenyl-1,4-benzoquinol + S-adenosyl-L-homocysteine + H+ | CCO-CYTOSOL | 2.1.1.201 | SFUM_RS16920 | -
RXN-11578: 16S rRNA (guanine527-N7)-methyltransferase | S-adenosyl-L-methionine + a guanine527 in 16S rRNA => S-adenosyl-L-homocysteine + an N7-methylguanine527 in 16S rRNA | CCO-CYTOSOL | 2.1.1.170 | SFUM_RS05995 | -
_1.1.1.8-RXN: 1.1.1.8-RXN | glycerone phosphate + NADH + H+ => sn-glycerol 3-phosphate + NAD+ | CCO-CYTOSOL | 1.1.1.8 | SFUM_RS13950 | -
_2.7.10.1-RXN: 2.7.10.1-RXN | ATP + a [protein]-L-tyrosine <=> ADP + a [protein]-L-tyrosine phosphate + H+ | CCO-CYTOSOL | 2.7.10.1, 2.7.10.2, 2.7.12.1 | (SFUM_RS05445) or (SFUM_RS11295) | -
RXN-8759: sirohydrochlorin cobaltochelatase | precorrin-2 + Co2+ => cobalt-precorrin-2 + 4 H+ | CCO-CYTOSOL | 4.99.1.3 | (SFUM_RS14220) or (SFUM_RS05725) | -
_4.99.1.3-RXN: 4.99.1.3-RXN | sirohydrochlorin + Co2+ => cobalt-sirohydrochlorin + 2 H+ | CCO-CYTOSOL | 4.99.1.3 | (SFUM_RS14220) or (SFUM_RS05725) | -
RXN-16759 | an apo-[LYS2 peptidyl-carrier-protein] + coenzyme A <=> adenosine 3',5'-bisphosphate + a holo-[LYS2 peptidyl-carrier-protein] + H+ | CCO-CYTOSOL | 2.7.8.7 | SFUM_RS11210 | -
_325-BISPHOSPHATE-NUCLEOTIDASE-RXN: 325-BISPHOSPHATE-NUCLEOTIDASE-RXN | adenosine 3',5'-bisphosphate + H2O => phosphate + AMP | CCO-CYTOSOL | 3.1.3.7 | SFUM_RS06490 | -
RXN-10994 | an apo-[VibB aryl-carrier protein] + coenzyme A <=> a holo-[VibB aryl-carrier protein] + adenosine 3',5'-bisphosphate + H+ | CCO-CYTOSOL | 2.7.8.7 | SFUM_RS11210 | -
RXN0-7078 | a [protein] N6-acetyl-L-lysine + NAD+ + H2O => a [protein]-L-lysine + 2''-O-acetyl-ADP-ribose + nicotinamide | CCO-CYTOSOL | 2.3.1.- | SFUM_RS05665 | -
_2.3.2.13-RXN: 2.3.2.13-RXN | a [protein]-L-glutamine + a [protein]-L-lysine => a protein with an N6-(gamma-glutamyl)-L-lysine crosslink + ammonium | CCO-CYTOSOL | 2.3.2.13 | SFUM_RS07975 | -
RXN-17631 | methylglyoxal + a [protein]-L-lysine => an N6-(1-hydroxy-2-oxopropyl)-[protein]-L-lysine + H+ | CCO-CYTOSOL | - | - | -
RXN-17632 | an N6-(1-hydroxy-2-oxopropyl)-[protein]-L-lysine + H2O => a [protein]-L-lysine + (R)-lactate | CCO-CYTOSOL | 3.5.1.124 | SFUM_RS13605 | -
RXN-17630 | an Nomega-(1-hydroxy-2-oxopropyl)-[protein]-L-arginine + H2O <=> a [protein]-L-arginine + (R)-lactate + H+ | CCO-CYTOSOL | 3.5.1.124 | SFUM_RS13605 | -
RXN-17634 | an S-(1-hydroxy-2-oxopropyl)-[protein]-L-cysteine + H2O <=> a [protein]-L-cysteine + (R)-lactate + H+ | CCO-CYTOSOL | 3.5.1.124 | SFUM_RS13605 | -
RXN-17824 | an O4-methylthymine in DNA + a [protein]-L-cysteine <=> a thymine in DNA + a [protein]-S-methyl-L-cysteine | CCO-CYTOSOL | 2.1.1.63 | SFUM_RS08955 | -
_2.1.1.63-RXN: 2.1.1.63-RXN | an O6-methylguanine in DNA + a [protein]-L-cysteine => a guanine in DNA + a [protein]-S-methyl-L-cysteine | CCO-CYTOSOL | 2.1.1.63 | SFUM_RS08955 | -
RXN-17633 | methylglyoxal + a [protein]-L-cysteine => an S-(1-hydroxy-2-oxopropyl)-[protein]-L-cysteine | CCO-CYTOSOL | - | - | -
RXN-17629 | methylglyoxal + a [protein]-L-arginine => an Nomega-(1-hydroxy-2-oxopropyl)-[protein]-L-arginine | CCO-CYTOSOL | - | - | -
RXN-17635 | an Nomega-(1-hydroxy-2-oxopropyl)-[protein]-L-arginine => a [protein]-L-lysine-N-2-(4,5-dihydro-4-methyl-1H-imidazol-4,5-diol) + H+ | CCO-CYTOSOL | - | - | -
RXN-17636 | a [protein]-L-lysine-N-2-(4,5-dihydro-4-methyl-1H-imidazol-4,5-diol) => a [protein]-L-lysine-N-2-(4,5-dihydro-4-methyl-1H-imidazol-5-one) + H2O | CCO-CYTOSOL | - | - | -
_2.1.1.132-RXN: 2.1.1.132-RXN | 2 S-adenosyl-L-methionine + precorrin-6B => precorrin-8x + 2 S-adenosyl-L-homocysteine + CO2 + H+ | CCO-CYTOSOL | 2.1.1.132 | SFUM_RS11025 | -
RXN-14047: aconitate hydratase, putative / citrate hydro-lyase/aconitase, putative | citrate <=> D-threo-isocitrate | CCO-CYTOSOL | 4.2.1.3 | SFUM_RS10895 | -
RXN0-7080 | CTP + 2 hydroxyl radical => 5-hydroxy-CTP + H2O | CCO-CYTOSOL | - | - | -
RXN-12722: 1,1'-dihydroxy-1,1',2,2'-tetrahydrolycopene hydro-lyase (1-hydroxy-1,2-dihydrolycopene-forming) | rhodopin + H2O => 1,1'-dihydroxy-1,1',2,2'-tetrahydrolycopene | CCO-CYTOSOL | 4.2.1.131 | SFUM_RS05230 | -
RXN-12723 | 1-hydroxyneurosporene + H2O => 1,1'-dihydroxy-neurosporene | CCO-CYTOSOL | 4.2.1.131 | SFUM_RS05230 | -
RXN-11845: 23S rRNA (uridine2552-2'-O)-methyltransferase | S-adenosyl-L-methionine + uridine2552 in 23S rRNA => a 2'-O-methyluridine2552 in 23S rRNA + S-adenosyl-L-homocysteine + H+ | CCO-CYTOSOL | 2.1.1.166 | SFUM_RS05190 | -
RXN-10954: RXN-10949 | 1D-myo-inositol 6-monophosphate + H2O => myo-inositol + phosphate | CCO-CYTOSOL | 3.1.3.25 | SFUM_RS10840 | -
RXN-10953 | 1D-myo-inositol 5-monophosphate + H2O => myo-inositol + phosphate | CCO-CYTOSOL | 3.1.3.25 | SFUM_RS10840 | -
RXN-17131 | a [protein]-Npi-phospho-L-histidine + H2O => a [protein]-L-histidine + phosphate | CCO-CYTOSOL | 3.9.1.3 | SFUM_RS04880 | -
RXN-17132 | a [protein]-Ntau-phospho-L-histidine + H2O => a [protein]-L-histidine + phosphate | CCO-CYTOSOL | 3.9.1.3 | SFUM_RS04880 | -
_3.4.11.1-RXN: 3.4.11.1-RXN | a peptide with an N-terminal X-L-proline + H2O => a proteinogenic amino acid + a peptide with an N-terminal L-proline + H+ | CCO-CYTOSOL | 3.4.11.1, 3.4.11.9 | (SFUM_RS17145) or (SFUM_RS00880) or (SFUM_RS10770) | -
_3.5.1.98-RXN: 3.5.1.98-RXN | a [histone]-N6-acetyl-L-lysine + H2O => a [histone]-L-lysine + acetate | CCO-CYTOSOL | 3.5.1.98 | (SFUM_RS20905) or (SFUM_RS04860) | -
HISTONE-LYSINE-N-METHYLTRANSFERASE-RXN: S-Adenosyl-L-methionine:histone-L-lysine N6-methyltransferase | S-adenosyl-L-methionine + a [histone]-L-lysine => a [histone] N6-methyl-L-lysine + H+ + S-adenosyl-L-homocysteine | CCO-CYTOSOL | 2.1.1.43 | SFUM_RS17060 | -
RXN-18510 | roseoflavin + ATP => roseoflavin 5'-phosphate + ADP + H+ | CCO-CYTOSOL | 2.7.1.26 | SFUM_RS16465 | -
RXN-18511 | roseoflavin 5'-phosphate + ATP + H+ => roseoflavin adenine dinucleotide + diphosphate | CCO-CYTOSOL | 2.7.7.2 | SFUM_RS16465 | -
_2.5.1.46-RXN: 2.5.1.46-RXN | spermidine + an [eIF5A-precursor]-lysine => an [eIF5A-precursor]-deoxyhypusine + propane-1,3-diamine + H+ | CCO-CYTOSOL | 2.5.1.46 | SFUM_RS16215 | -
RXN-16765 | NADPH => 1,2-dihydro-beta-NADP | CCO-CYTOSOL | - | - | -
RXN-13329 | H+ + 2-iminoacetate + H2O => glyoxylate + ammonium | CCO-CYTOSOL | - | - | -
RXN-14136: Glycerophosphodiester phosphodiesterase (Glycerophosphoserine) | glycerophosphoserine + H2O => sn-glycerol 3-phosphate + L-serine + H+ | CCO-CYTOSOL | 3.1.4.46 | SFUM_RS21400 | -
RXN-16427 | MoO2-molybdopterin cofactor + ATP + H+ => adenylyl molybdenum cofactor + diphosphate | CCO-CYTOSOL | 2.7.7.77 | SFUM_RS15915 | -
RXN66-546-4-HYDROXY-L-PROLINE/NADP//PYRROLINE-HYDROXY-CARBOXYLATE/NADPH/PROTON.69. | (3R,5S)-3-hydroxy-1-pyrroline-5-carboxylate + NADPH + 2 H+ => trans-4-hydroxy-L-proline + NADP+ | CCO-CYTOSOL | 1.5.1.2 | SFUM_RS01025 | -
RXN66-546-4-HYDROXY-L-PROLINE/NAD//PYRROLINE-HYDROXY-CARBOXYLATE/NADH/PROTON.67. | (3R,5S)-3-hydroxy-1-pyrroline-5-carboxylate + NADH + 2 H+ => trans-4-hydroxy-L-proline + NAD+ | CCO-CYTOSOL | 1.5.1.2 | SFUM_RS01025 | -
RXN-14073: Glycerophosphodiester phosphodiesterase (Glycerophosphoglycerol) | glycerophosphoglycerol + H2O => glycerol + sn-glycerol 3-phosphate + H+ | CCO-CYTOSOL | 3.1.4.46 | SFUM_RS21400 | -
_2.3.1.155-RXN: 2.3.1.155-RXN | coenzyme A + 3-oxo-palmitoyl-CoA => acetyl-CoA + myristoyl-CoA | CCO-CYTOSOL | 2.3.1.155 | (SFUM_RS07285) or (SFUM_RS18500) or (SFUM_RS11785) | -
RXN-17023 | 1-palmitoylglycerol 3-phosphate + myristoyl-CoA => 1-palmitoyl-2-myristoyl phosphatidate + coenzyme A | CCO-CYTOSOL | 2.3.1.51 | (SFUM_RS08250) or (SFUM_RS04865) or (SFUM_RS04520) | -
RXN-17021 | myristoyl-CoA + 1-myristoylglycerol 3-phosphate => dimyristoyl phosphatidate + coenzyme A | CCO-CYTOSOL | 2.3.1.51 | (SFUM_RS08250) or (SFUM_RS04865) or (SFUM_RS04520) | -
_3.5.1.88-RXN: 3.5.1.88-RXN | a [protein] N-terminal-formyl-L-methionine + H2O <=> an N-terminal L-methionyl-[protein] + formate | CCO-CYTOSOL | 3.5.1.88 | SFUM_RS00765 | -
RXN-11237-FORMATE/CPD-9612/PROTON//CARBON-DIOXIDE/CPD-15301.50. | formate + caldariellaquinone + H+ => CO2 + caldariellaquinol | CCO-CYTOSOL | 1.17.5.3 | (SFUM_RS18125) or (SFUM_RS00200) or (SFUM_RS06645) | -
RXN-11237-FORMATE/UBIQUINONE-9/PROTON//CARBON-DIOXIDE/CPD-9957.53. | formate + ubiquinone-9 + H+ => CO2 + ubiquinol-9 | CCO-CYTOSOL | 1.17.5.3 | (SFUM_RS18125) or (SFUM_RS00200) or (SFUM_RS06645) | -
_3.5.5.1-RXN-HCN/WATER//FORMATE/AMMONIUM.28.: 3.5.5.1-RXN-HCN/WATER//FORMATE/AMMONIUM.28. | hydrogen cyanide + 2 H2O <=> formate + ammonium | CCO-CYTOSOL | 3.5.5.1 | SFUM_RS11955 | -
RXN-11637: 16S rRNA (cytidine1402-2'-O)-methyltransferase | S-adenosyl-L-methionine + a cytidine1402 in 16S rRNA => S-adenosyl-L-homocysteine + a 2'-O-methylcytidine1402 in 16S rRNA + H+ | CCO-CYTOSOL | 2.1.1.198 | (SFUM_RS15575) or (SFUM_RS15785) | -
_3.5.1.27-RXN: 3.5.1.27-RXN | H2O + an N-formyl-L-methionylaminoacyl-tRNA => a L-methionylaminoacyl-tRNA + formate + H+ | CCO-CYTOSOL | 3.5.1.88 | SFUM_RS00765 | -
RXN0-6515: 16S rRNA (guanine966-N2)-methyltransferase | S-adenosyl-L-methionine + a guanine966 in 16S rRNA => S-adenosyl-L-homocysteine + an N2-methylguanine966 in 16S rRNA + H+ | CCO-CYTOSOL | 2.1.1.171 | (SFUM_RS15505) or (SFUM_RS15715) | -
_5.3.1.23-RXN: 5.3.1.23-RXN | S-(methyl-5-thio-alpha-D-ribose 1-phosphate <=> 5-(methylthio)ribulose 1-phosphate | CCO-CYTOSOL | 5.3.1.23 | SFUM_RS08815 | -
RXN-12448: ADH | a secondary alcohol + NAD+ <=> a ketone + NADH + H+ | CCO-CYTOSOL | 1.1.1.1 | SFUM_RS04310 | -
_3.4.13.21-RXN: 3.4.13.21-RXN | a dipetide with an N-terminal L-aspartate + H2O => L-aspartate + a proteinogenic amino acid | CCO-CYTOSOL | 3.4.13.21 | SFUM_RS04220 | -
MCPMETEST-RXN: CheB methylesterase | a [protein]-L-glutamate-O5-methyl-ester + H2O => a [protein]-alpha-L-glutamate + methanol + H+ | CCO-CYTOSOL | 3.1.1.61 | (SFUM_RS08520) or (SFUM_RS21655) | -
RXN-14189: Hydorogen-peroxide:hydrogen-peroxide oxidoreductase | methanol + hydrogen peroxide => formaldehyde + 2 H2O | CCO-CYTOSOL | 1.11.1.6 | SFUM_RS08895 | -
_1.2.99.7-RXN-FORMALDEHYDE/FAD/WATER//FORMATE/FADH2.38.: 1.2.99.7-RXN-FORMALDEHYDE/FAD/WATER//FORMATE/FADH2.38. | formaldehyde + FAD + H2O => formate + FADH2 | CCO-CYTOSOL | 1.2.99.7 | SFUM_RS06820 | -
ALDHDEHYDROG-RXN-FORMALDEHYDE/NAD/WATER//FORMATE/NADH/PROTON.44. | formaldehyde + NAD+ + H2O => formate + NADH + 2 H+ | CCO-CYTOSOL | 1.2.1.3 | SFUM_RS06815 | -
_1.1.1.262-RXN: 1.1.1.262-RXN | 4-phosphooxy-L-threonine + NAD+ <=> (2S)-2-amino-3-oxo-4-phosphooxybutanoate + NADH + H+ | CCO-CYTOSOL | - | SFUM_RS08275 | -
RXN-16077 | an oleoyl-[acp] + 1-stearoyl-sn-glycerol 3-phosphate <=> 1-stearoyl-2-oleoyl-sn-glycerol 3-phosphate + a holo-[acyl-carrier protein] | CCO-CYTOSOL | 2.3.1.51 | (SFUM_RS04520) or (SFUM_RS04865) or (SFUM_RS08250) | -
RXN-16076 | a stearoyl-[acp] + 1-stearoyl-sn-glycerol 3-phosphate <=> 1-stearoyl-2-stearoyl-sn-glycerol 3-phosphate + a holo-[acyl-carrier protein] | CCO-CYTOSOL | 2.3.1.51 | (SFUM_RS04520) or (SFUM_RS04865) or (SFUM_RS08250) | -
RXN-16025 | a palmitoyl-[acp] + 1-stearoyl-sn-glycerol 3-phosphate <=> 1-stearoyl-2-palmitoyl-sn-glycerol 3-phosphate + a holo-[acyl-carrier protein] | CCO-CYTOSOL | 2.3.1.51 | (SFUM_RS04520) or (SFUM_RS04865) or (SFUM_RS08250) | -
_1-ACYLGLYCEROL-3-P-ACYLTRANSFER-RXN: 1-ACYLGLYCEROL-3-P-ACYLTRANSFER-RXN | an acyl-[acyl-carrier protein] + a 1-acyl-sn-glycerol 3-phosphate <=> a 1,2-diacyl-sn-glycerol 3-phosphate + a holo-[acyl-carrier protein] | CCO-CYTOSOL | 2.3.1.51 | (SFUM_RS04520) or (SFUM_RS04865) or (SFUM_RS08250) | -
RXN-16032-PALMITYL-COA/CPD0-2113//CPD-17273/CO-A.39. | palmitoyl-CoA + 1-stearoyl-sn-glycerol 3-phosphate <=> 1-stearoyl-2-palmitoyl-sn-glycerol 3-phosphate + coenzyme A | CCO-CYTOSOL | 2.3.1.51 | (SFUM_RS04520) or (SFUM_RS04865) or (SFUM_RS08250) | -
RXN-17015 | a cis-vaccenoyl-[acp] + 1-cis-vaccenoylglycerol-3-phosphate => 1,2-dicis-vaccenoyl-phosphatidate + a holo-[acyl-carrier protein] | CCO-CYTOSOL | 2.3.1.51 | (SFUM_RS04520) or (SFUM_RS04865) or (SFUM_RS08250) | -
RXN-16032-PALMITYL-COA/1-PALMITOYLGLYCEROL-3-PHOSPHATE//CPD0-1422/CO-A.61. | palmitoyl-CoA + 1-palmitoylglycerol 3-phosphate <=> dipalmitoyl phosphatidate + coenzyme A | CCO-CYTOSOL | 2.3.1.51 | (SFUM_RS04520) or (SFUM_RS04865) or (SFUM_RS08250) | -
RXN-17012 | a palmitoleoyl-[acp] + 1-palmitoylglycerol 3-phosphate => 1-palmitoyl-2-palmitoleoyl phosphatidate + a holo-[acyl-carrier protein] | CCO-CYTOSOL | 2.3.1.51 | (SFUM_RS04520) or (SFUM_RS04865) or (SFUM_RS08250) | -
RXN0-6705 | a palmitoyl-[acp] + 1-palmitoylglycerol 3-phosphate => dipalmitoyl phosphatidate + a holo-[acyl-carrier protein] | CCO-CYTOSOL | 2.3.1.51 | (SFUM_RS04520) or (SFUM_RS04865) or (SFUM_RS08250) | -
RXN-17022 | a myristoyl-[acp] + 1-myristoylglycerol 3-phosphate => dimyristoyl phosphatidate + a holo-[acyl-carrier protein] | CCO-CYTOSOL | 2.3.1.51 | (SFUM_RS04520) or (SFUM_RS04865) or (SFUM_RS08250) | -
RXN0-5514: 1-acylglycerol-3-phosphate O-acyltransferase | a 2,3,4-saturated fatty acyl-[acp] + a 2,3,4-saturated 2-lysophosphatidate => a 1,2-diacyl-sn-glycerol 3-phosphate + a holo-[acyl-carrier protein] | CCO-CYTOSOL | 2.3.1.51 | (SFUM_RS04520) or (SFUM_RS04865) or (SFUM_RS08250) | -
RXN0-5515: phosphatidate cytidylyltransferase | CTP + a 1,2-diacyl-sn-glycerol 3-phosphate + H+ => diphosphate + a CDP-2,3,4-saturated-diacylglycerol | CCO-CYTOSOL | 2.7.7.41 | SFUM_RS21680 | -
RXN-17013 | a palmitoleoyl-[acp] + 1-cis-vaccenoylglycerol-3-phosphate => 1-cis-vaccenoyl-2-palmitoleoyl phosphatidate + a holo-[acyl-carrier protein] | CCO-CYTOSOL | 2.3.1.51 | (SFUM_RS04520) or (SFUM_RS04865) or (SFUM_RS08250) | -
RXN-17020 | a palmitoleoyl-[acp] + 1-myristoylglycerol 3-phosphate => 1-myristoyl-2-palmitoleoyl phosphatidate + a holo-[acyl-carrier protein] | CCO-CYTOSOL | 2.3.1.51 | (SFUM_RS04520) or (SFUM_RS04865) or (SFUM_RS08250) | -
RXN-14014-DELTA1-PIPERIDEINE-2-6-DICARBOXYLATE/NADP/WATER//CPD-14443/NADPH/PROTON.72. | (S)-2,3,4,5-tetrahydrodipicolinate + NADP+ + H2O <=> (2S,4S)-4-hydroxy-2,3,4,5-tetrahydrodipicolinate + NADPH + H+ | CCO-CYTOSOL | 1.17.1.8 | SFUM_RS00295 | -
RXN-14014-DELTA1-PIPERIDEINE-2-6-DICARBOXYLATE/NAD/WATER//CPD-14443/NADH/PROTON.70. | (S)-2,3,4,5-tetrahydrodipicolinate + NAD+ + H2O <=> (2S,4S)-4-hydroxy-2,3,4,5-tetrahydrodipicolinate + NADH + H+ | CCO-CYTOSOL | 1.17.1.8 | SFUM_RS00295 | -
RXN-17014 | a cis-vaccenoyl-[acp] + 1-palmitoylglycerol 3-phosphate => 1-palmitoyl-2-cis-vaccenoyl phosphatidate + a holo-[acyl-carrier protein] | CCO-CYTOSOL | 2.3.1.51 | (SFUM_RS04520) or (SFUM_RS04865) or (SFUM_RS08250) | -
RXN-17024 | 1-palmitoylglycerol 3-phosphate + a myristoyl-[acp] => 1-palmitoyl-2-myristoyl phosphatidate + a holo-[acyl-carrier protein] | CCO-CYTOSOL | 2.3.1.51 | (SFUM_RS04520) or (SFUM_RS04865) or (SFUM_RS08250) | -
_6PGLUCONOLACT-RXN: 6PGLUCONOLACT-RXN | 6-phospho D-glucono-1,5-lactone + H2O => H+ + D-gluconate 6-phosphate | CCO-CYTOSOL | 3.1.1.31 | SFUM_RS15120 | -
RXN-17011 | cis-vaccenoyl-CoA + 1-cis-vaccenoylglycerol-3-phosphate => 1,2-dicis-vaccenoyl-phosphatidate + coenzyme A | CCO-CYTOSOL | 2.3.1.51 | (SFUM_RS08250) or (SFUM_RS04865) or (SFUM_RS04520) | -
RXN-17010 | cis-vaccenoyl-CoA + 1-palmitoylglycerol 3-phosphate => 1-palmitoyl-2-cis-vaccenoyl phosphatidate + coenzyme A | CCO-CYTOSOL | 2.3.1.51 | (SFUM_RS08250) or (SFUM_RS04865) or (SFUM_RS04520) | -
RXN-17848 | an L-phenylalanyl-[tRNAPhe] + an N-terminal L-lysyl-[protein] => L-phenylalanyl-L-lysyl-[protein] + a tRNAPhe + H+ | CCO-CYTOSOL | 2.3.2.6 | SFUM_RS00240 | -
RXN-17847 | an L-phenylalanyl-[tRNAPhe] + an N-terminal arginyl-[protein] => L-phenylalanyl-L-arginyl-[protein] + a tRNAPhe + H+ | CCO-CYTOSOL | 2.3.2.6 | SFUM_RS00240 | -
GSADENYLATION-RXN: ATP:[L-glutamate:ammonia ligase (ADP-forming)] adenylyltransferase | a [glutamine-synthetase]-L-tyrosine + ATP <=> a [glutamine synthetase]-O4-(5'-adenylyl)-L-tyrosine + diphosphate | CCO-CYTOSOL | 2.7.7.42 | SFUM_RS00065 | -
PHENYLSERINE-ALDOLASE-RXN: L-threo-3-phenylserine benzaldehyde-lyase | L-threo-3-phenylserine => benzaldehyde + glycine | CCO-CYTOSOL | 4.1.2.26 | SFUM_RS03635 | -
_1.2.99.7-RXN-BENZALDEHYDE/FAD/WATER//BENZOATE/FADH2.39.: 1.2.99.7-RXN-BENZALDEHYDE/FAD/WATER//BENZOATE/FADH2.39. | benzaldehyde + FAD + H2O => benzoate + FADH2 | CCO-CYTOSOL | 1.2.99.7 | SFUM_RS06820 | -
_5.1.99.4-RXN: 5.1.99.4-RXN | a (2S)-2-methylacyl-CoA <=> a (2R)-2-methylacyl-CoA | CCO-CYTOSOL | 5.1.99.4 | SFUM_RS07915 | -
PROTEIN-KINASE-RXN: 2.7.11.13-RXN | a [protein]-(L-serine/L-threonine) + ATP <=> a [protein] (L-serine/L-threonine) phosphate + ADP + H+ | CCO-CYTOSOL | 2.7.11.1, 2.7.11.12, 2.7.11.13, 2.7.11.17, 2.7.11.21, 2.7.11.22 | (SFUM_RS12275) or (SFUM_RS21840) or (SFUM_RS21845) or (SFUM_RS19890) or (SFUM_RS01630) or (SFUM_RS03530) | -
RXN-13685 | 2 a reduced adrenodoxin + NADP+ + H+ <=> 2 an oxidized adrenodoxin + NADPH | CCO-CYTOSOL | 1.18.1.6 | SFUM_RS11130 | -
RXN-17791 | coenzyme A + 3-oxo-(9Z)-hexadecenoyl-CoA => acetyl-CoA + (7Z)-tetradecenoyl-CoA | CCO-CYTOSOL | 2.3.1.16 | (SFUM_RS07285) or (SFUM_RS18500) or (SFUM_RS11785) | -
RXN-17792 | (7Z)-tetradecenoyl-CoA + an oxidized electron-transfer flavoprotein + H+ => (2E,7Z)-tetradecenoyl-CoA + a reduced electron-transfer flavoprotein | CCO-CYTOSOL | 1.3.8.- | (SFUM_RS19065) or (SFUM_RS20280) or (SFUM_RS07130) or (SFUM_RS07280) | -
RXN-17787 | coenzyme A + 3-oxo-(11Z)-octadecenoyl-CoA => acetyl-CoA + palmitoleoyl-CoA | CCO-CYTOSOL | 2.3.1.16 | (SFUM_RS07285) or (SFUM_RS18500) or (SFUM_RS11785) | -
RXN-17788 | an oxidized electron-transfer flavoprotein + palmitoleoyl-CoA + H+ => (2E,9Z)-hexadecenoyl-CoA + a reduced electron-transfer flavoprotein | CCO-CYTOSOL | 1.3.8.- | (SFUM_RS19065) or (SFUM_RS20280) or (SFUM_RS07130) or (SFUM_RS07280) | -
RXN-17019 | palmitoleoyl-CoA + 1-myristoylglycerol 3-phosphate => 1-myristoyl-2-palmitoleoyl phosphatidate + coenzyme A | CCO-CYTOSOL | 2.3.1.51 | (SFUM_RS08250) or (SFUM_RS04865) or (SFUM_RS04520) | -
RXN-17009 | palmitoleoyl-CoA + 1-cis-vaccenoylglycerol-3-phosphate => 1-cis-vaccenoyl-2-palmitoleoyl phosphatidate + coenzyme A | CCO-CYTOSOL | 2.3.1.51 | (SFUM_RS08250) or (SFUM_RS04865) or (SFUM_RS04520) | -
RXN-17008 | palmitoleoyl-CoA + 1-palmitoylglycerol 3-phosphate => 1-palmitoyl-2-palmitoleoyl phosphatidate + coenzyme A | CCO-CYTOSOL | 2.3.1.51 | (SFUM_RS08250) or (SFUM_RS04865) or (SFUM_RS04520) | -
RXN-14461 | FAD + a [protein]-L-threonine => a [protein]-FMN-L-threonine + AMP | CCO-CYTOSOL | 2.7.1.180 | SFUM_RS13960 | -
_3.4.17.13-RXN: 3.4.17.13-RXN | N-acetyl-D-glucosaminyl-N-acetylmuramoyl-L-alanyl-D-glutamyl-6-carboxy-L-lysyl-D-alanine + H2O => N-acetyl-D-glucosaminyl-N-acetylmuramoyl-L-alanyl-D-glutamyl-6-carboxy-L-lysine + D-alanine | CCO-CYTOSOL | 3.4.17.13 | SFUM_RS02825 | -
RXN0-2061 | UDP-N-acetylmuramoyl-L-alanyl-gamma-D-glutamyl-meso-2,6-diaminopimeloyl-D-alanine + H2O <=> D-alanine + UDP-N-acetyl-alpha-D-muramoyl-L-alanyl-gamma-D-glutamyl-meso-2,6-diaminopimelate | CCO-CYTOSOL | - | SFUM_RS02825 | -
KANAMYCIN-KINASE-RXN: ATP:kanamycin 3'-O-phosphotransferase | a kanamycin + ATP => a kanamycin 3'-phosphate + ADP + H+ | CCO-CYTOSOL | 2.7.1.95 | (SFUM_RS16860) or (SFUM_RS02745) | -
RXN-11217 | hydantoin + H2O <=> N-carbamoylglycine + H+ | CCO-CYTOSOL | 3.5.2.2 | SFUM_RS20910 | -
RXN-11586: 23S rRNA (adenine2503-C2)-methyltransferase | 2 S-adenosyl-L-methionine + adenine2503 in 23S rRNA + 2 a reduced [2Fe-2S] ferredoxin => S-adenosyl-L-homocysteine + L-methionine + 5'-deoxyadenosine + a 2-methyladenine2503 in 23S rRNA + 2 an oxidized [2Fe-2S] ferredoxin | CCO-CYTOSOL | 2.1.1.192 | SFUM_RS20900 | -
RXN-17900 | phosphoribulosylformimino-AICAR-phosphate + ammonium => D-erythro-imidazole-glycerol-phosphate + 5-amino-1-(5-phospho-D-ribosyl)imidazole-4-carboxamide + H2O + H+ | CCO-CYTOSOL | - | (SFUM_RS19085) or (SFUM_RS02485) | -
RXN-17799 | 3-oxo-(5Z)-dodecenoyl-CoA + coenzyme A => acetyl-CoA + (3Z)-dec-3-enoyl-CoA | CCO-CYTOSOL | 2.3.1.16 | (SFUM_RS11785) or (SFUM_RS18500) or (SFUM_RS07285) | -
RXN-17795 | 3-oxo-(7Z)-tetradecenoyl-CoA + coenzyme A => acetyl-CoA + (5Z)-dodecenoyl-CoA | CCO-CYTOSOL | 2.3.1.16 | (SFUM_RS07285) or (SFUM_RS18500) or (SFUM_RS11785) | -
RXN-17796 | (5Z)-dodecenoyl-CoA + an oxidized electron-transfer flavoprotein + H+ => (2E,5Z)-dodecenoyl-CoA + a reduced electron-transfer flavoprotein | CCO-CYTOSOL | 1.3.8.- | (SFUM_RS19065) or (SFUM_RS20280) or (SFUM_RS07130) or (SFUM_RS07280) | -
RXN-11698: Ste24 endopeptidase | a farnesylated protein that ends with a CAAX sequence + H2O => a [protein] C-terminal S-farnesyl-L-cysteine + a peptide + H+ | CCO-CYTOSOL | 3.4.24.84 | SFUM_RS07210 | -
_2.1.1.100-RXN: 2.1.1.100-RXN | S-adenosyl-L-methionine + a [protein] C-terminal S-farnesyl-L-cysteine => a [protein] C-terminal S-farnesyl-L-cysteine methyl ester + S-adenosyl-L-homocysteine | CCO-CYTOSOL | 2.1.1.100 | (SFUM_RS02575) or (SFUM_RS21265) or (SFUM_RS21585) | -
RXN-15041 | a D-aminoacyl-[tRNA] + H2O => a D-amino acid + an uncharged tRNA + H+ | CCO-CYTOSOL | 3.1.1.96 | SFUM_RS12760 | -
PEPTIDYLPROLYL-ISOMERASE-RXN: Peptidylproline cis-trans-isomerase | a [protein]-L-proline (omega = 180) <=> a [protein]-L-proline (omega = 0) | CCO-CYTOSOL | 5.2.1.8 | (SFUM_RS14045) or (SFUM_RS14805) or (SFUM_RS16710) or (SFUM_RS17970) or (SFUM_RS00830) or (SFUM_RS20805) or (SFUM_RS06965) | -
ALDHDEHYDROG-RXN-CPD-665/NAD/WATER//PROPIONATE/NADH/PROTON.42. | 1-propanal + NAD+ + H2O => propanoate + NADH + 2 H+ | CCO-CYTOSOL | 1.2.1.3 | SFUM_RS06815 | -
ALDHDEHYDROG-RXN-METHYL-GLYOXAL/NAD/WATER//PYRUVATE/NADH/PROTON.47. | methylglyoxal + NAD+ + H2O => pyruvate + NADH + 2 H+ | CCO-CYTOSOL | 1.2.1.3 | SFUM_RS06815 | -
ALDHDEHYDROG-RXN-GLYCERALD/NAD/WATER//GLYCERATE/NADH/PROTON.43. | D-glyceraldehyde + NAD+ + H2O => D-glycerate + NADH + 2 H+ | CCO-CYTOSOL | 1.2.1.3 | SFUM_RS06815 | -
ALDHDEHYDROG-RXN-BUTANAL/NAD/WATER//BUTYRIC_ACID/NADH/PROTON.44. | butan-1-al + NAD+ + H2O => butanoate + NADH + 2 H+ | CCO-CYTOSOL | 1.2.1.3 | SFUM_RS06815 | -
RXN-17607 | 2-hydroxy-2-methylpropanenitrile + 2 H2O <=> 2-hydroxy-2-methylpropanoate + ammonium | CCO-CYTOSOL | 3.5.5.1 | SFUM_RS11955 | -
RXN-18229 | 3-phenylpropionitrile + 2 H2O => 3-phenylpropanoate + ammonium | CCO-CYTOSOL | 3.5.5.1 | SFUM_RS11955 | -
RXN-14531 | 2 S-adenosyl-L-methionine + an N6-L-threonylcarbamoyladenine37 in tRNA + a sulfurated + a reduced electron acceptor => a 2-methylsulfanyl-N6-L-threonylcarbamoyladenine37 in tRNA + S-adenosyl-L-homocysteine + an unsulfurated + 5'-deoxyadenosine + L-methionine + an oxidized electron acceptor + 2 H+ | CCO-CYTOSOL | 2.8.4.5 | SFUM_RS00865 | -
RXN-9347 | ubiquinol-9 + an oxidized electron acceptor <=> ubiquinone-9 + a reduced electron acceptor | CCO-CYTOSOL | - | - | -
RXN-12587 | an [L-cysteine desulfurase]-S-sulfanyl-L-cysteine + an unsulfurated <=> an [L-cysteine desulfurase]-L-cysteine + a sulfurated | CCO-CYTOSOL | 2.8.1.7 | (SFUM_RS14565) or (SFUM_RS06280) | -
_2.8.1.6-RXN: 2.8.1.6-RXN | 2 S-adenosyl-L-methionine + a sulfurated + dethiobiotin + 2 a reduced [2Fe-2S] ferredoxin => an unsulfurated + biotin + 2 5'-deoxyadenosine + 2 L-methionine + 2 an oxidized [2Fe-2S] ferredoxin | CCO-CYTOSOL | 2.8.1.6 | (SFUM_RS09530) or (SFUM_RS09425) or (SFUM_RS04370) | -
RXN0-7192 | biotin + ATP + H+ => biotinyl-5'-adenylate + diphosphate | CCO-CYTOSOL | 6.3.4.15 | (SFUM_RS13535) or (SFUM_RS19230) | -
RXN0-6359 | a sulfurated + hydrogen cyanide => an unsulfurated + thiocyanate + H+ | CCO-CYTOSOL | 2.8.1.1 | SFUM_RS02065 | -
RXN-18232 | thiocyanate <=> isothiocyanate | CCO-CYTOSOL | - | - | -
RXN-16320 | 2 nitroxyl => nitrous oxide + H2O | CCO-CYTOSOL | - | - | -
_2.7.1.90-RXN: 2.7.1.90-RXN | beta-D-fructofuranose 6-phosphate + diphosphate <=> H+ + phosphate + beta-D-fructose 1,6-bisphosphate | CCO-CYTOSOL | 2.7.1.90 | (SFUM_RS15340) or (SFUM_RS17435) | -
RXN-982-ARSENATE/Reduced-NrdH-Proteins/PROTON//CPD-763/Oxidized-NrdH-Proteins/WATER.76. | arsenate + a reduced NrdH glutaredoxin-like protein + H+ <=> arsenite + an oxidized NrdH glutaredoxin-like protein + H2O | CCO-CYTOSOL | 1.20.4.1 | SFUM_RS18600 | -
PRODISULFREDUCT-A-RXN-GLUTATHIONE/Oxidized-NrdH-Proteins//OXIDIZED-GLUTATHIONE/Reduced-NrdH-Proteins.79. | 2 glutathione + an oxidized NrdH glutaredoxin-like protein => glutathione disulfide + a reduced NrdH glutaredoxin-like protein | CCO-CYTOSOL | 1.8.4.- | - | -
RXN-14812-FRUCTOSE-6P//FRUCTOSE-6P.25. | beta-D-fructofuranose 6-phosphate <=> beta-D-fructofuranose 6-phosphate | CCO-CYTOSOL | - | - | -
RXN-14286 | maltoheptaose + phosphate => maltohexaose + alpha-D-glucopyranose 1-phosphate | CCO-CYTOSOL | 2.4.1.1 | (SFUM_RS15335) or (SFUM_RS07620) | -
RXN-14285: Maltodextrin phosphorylase (maltohexaose) | maltohexaose + phosphate => maltopentaose + alpha-D-glucopyranose 1-phosphate | CCO-CYTOSOL | 2.4.1.1 | (SFUM_RS15335) or (SFUM_RS07620) | -
RXN-14284: Maltodextrin phosphorylase (maltopentaose) | maltopentaose + phosphate => maltotetraose + alpha-D-glucopyranose 1-phosphate | CCO-CYTOSOL | 2.4.1.1 | (SFUM_RS15335) or (SFUM_RS07620) | -
RXN-14260-MALTOPENTAOSE/ALPHA-GLUCOSE//MALTOTETRAOSE/MALTOSE.51. | maltopentaose + alpha-D-glucopyranose <=> maltotetraose + maltose | CCO-CYTOSOL | 2.4.1.25 | SFUM_RS17825 | -
RXN-14260-MALTOPENTAOSE/GLC//MALTOTETRAOSE/MALTOSE.41. | maltopentaose + beta-D-glucopyranose <=> maltotetraose + maltose | CCO-CYTOSOL | 2.4.1.25 | SFUM_RS17825 | -
RXN-14261-MALTOHEXAOSE/ALPHA-GLUCOSE//MALTOPENTAOSE/MALTOSE.50. | maltohexaose + alpha-D-glucopyranose <=> maltopentaose + maltose | CCO-CYTOSOL | 2.4.1.25 | SFUM_RS17825 | -
RXN-14261-MALTOHEXAOSE/GLC//MALTOPENTAOSE/MALTOSE.40. | maltohexaose + beta-D-glucopyranose <=> maltopentaose + maltose | CCO-CYTOSOL | 2.4.1.25 | SFUM_RS17825 | -
MALTODEG-RXN-MALTOHEXAOSE/MALTOSE//CPD0-1133/GLC.36. | maltohexaose + maltose => maltoheptaose + beta-D-glucopyranose | CCO-CYTOSOL | - | SFUM_RS17825 | -
AMYLOMALT-RXN-MALTOTETRAOSE/GLC//MALTOTRIOSE/MALTOSE.39. | maltotetraose + beta-D-glucopyranose <=> maltotriose + maltose | CCO-CYTOSOL | 2.4.1.25 | SFUM_RS17825 | -
MALTODEG-RXN-MALTOHEXAOSE/MALTOSE//CPD0-1133/ALPHA-GLUCOSE.46. | maltohexaose + maltose => maltoheptaose + alpha-D-glucopyranose | CCO-CYTOSOL | - | SFUM_RS17825 | -
AMYLOMALT-RXN-MALTOTETRAOSE/ALPHA-GLUCOSE//MALTOTRIOSE/MALTOSE.49. | maltotetraose + alpha-D-glucopyranose <=> maltotriose + maltose | CCO-CYTOSOL | 2.4.1.25 | SFUM_RS17825 | -
MALTODEG-RXN | maltohexaose + maltose => maltoheptaose + D-glucopyranose | CCO-CYTOSOL | - | SFUM_RS17825 | -
GLUCISOM-RXN: xylose isomerase | D-glucopyranose <=> keto-D-fructose | CCO-CYTOSOL | 5.3.1.5 | SFUM_RS17075 | -
GLUCISOM-RXN-GLC//CPD-15382.15. | beta-D-glucopyranose <=> keto-D-fructose | CCO-CYTOSOL | 5.3.1.5 | SFUM_RS17075 | -
GLUCISOM-RXN-ALPHA-GLUCOSE//CPD-15382.25. | alpha-D-glucopyranose <=> keto-D-fructose | CCO-CYTOSOL | 5.3.1.5 | SFUM_RS17075 | -
ACYL-COA-HYDROLASE-RXN-CPD-14675/WATER//PRISTANATE/CO-A/PROTON.40. | pristanoyl-CoA + H2O => pristanate + coenzyme A + H+ | CCO-CYTOSOL | 3.1.2.20 | (SFUM_RS14705) or (SFUM_RS06340) | -
RXN66-484 | pristanate + coenzyme A + ATP => pristanoyl-CoA + diphosphate + AMP | CCO-CYTOSOL | 6.2.1.3 | (SFUM_RS10175) or (SFUM_RS01520) or (SFUM_RS00580) | -
ACYL-COA-HYDROLASE-RXN-CPD-14269/WATER//CPD-14268/CO-A/PROTON.39. | (Z)-15-tetracosenoyl-CoA + H2O => (15Z)-tetracosenoate + coenzyme A + H+ | CCO-CYTOSOL | 3.1.2.20 | (SFUM_RS14705) or (SFUM_RS06340) | -
RXN-13290: 15-tetracosenoate-CoA ligase | (15Z)-tetracosenoate + coenzyme A + ATP => (Z)-15-tetracosenoyl-CoA + diphosphate + AMP | CCO-CYTOSOL | 6.2.1.3 | (SFUM_RS10175) or (SFUM_RS01520) or (SFUM_RS00580) | -
RXN-13430: eicosapentaenoyl-CoA hydrolase | icosapentaenoyl-CoA + H2O => icosapentaenoate + coenzyme A + H+ | CCO-CYTOSOL | 3.1.2.2 | (SFUM_RS14705) or (SFUM_RS06340) | -
RXN-12978 | icosapentaenoate + ATP + coenzyme A => icosapentaenoyl-CoA + diphosphate + AMP | CCO-CYTOSOL | 6.2.1.3 | (SFUM_RS00580) or (SFUM_RS01520) or (SFUM_RS10175) | -
RXN-17928 | an [RNA]-3'-ribonucleoside-3'-(5'-diphosphoadenosine) => an [RNA]-3'-ribunucleoside-2',3'-cyclophosphate + AMP + H+ | CCO-CYTOSOL | - | SFUM_RS13150 | -
RXN-17931 | an [RNA 3'-phosphate cyclase]-Ntau-(5'-adenylyl)-L-histidine + an [RNA]-3'-ribonucleoside-3'-phosphate + H+ => an [RNA]-3'-ribonucleoside-3'-(5'-diphosphoadenosine) + an [RNA 3'-phosphate cyclase]-L-histidine | CCO-CYTOSOL | - | SFUM_RS13150 | -
RXN-17930 | ATP + an [RNA 3'-phosphate cyclase]-L-histidine => an [RNA 3'-phosphate cyclase]-Ntau-(5'-adenylyl)-L-histidine + diphosphate | CCO-CYTOSOL | - | SFUM_RS13150 | -
RXN-16319-CPD-14557/Reduced-cytochromes-c2/OXYGEN-MOLECULE/PROTON//NITRITE/Oxidized-cytochromes-c2/WATER.95. | nitroxyl + 2 a reduced cytochrome c2 + oxygen + H+ => nitrite + 2 an oxidized cytochrome c2 + H2O | CCO-CYTOSOL | - | - | -
RXN-16318-HYDROXYLAMINE/Oxidized-cytochromes-c2//CPD-14557/Reduced-cytochromes-c2/PROTON.79. | hydroxylamine + 2 an oxidized cytochrome c2 => nitroxyl + 2 a reduced cytochrome c2 + 2 H+ | CCO-CYTOSOL | - | SFUM_RS13200 | -
RXN-16319-CPD-14557/a-reduced-NrfB-protein/OXYGEN-MOLECULE/PROTON//NITRITE/an-oxidized-NrfB-protein/WATER.96. | nitroxyl + 2 a reduced [NrfB protein] + oxygen + H+ => nitrite + 2 an oxidized [NrfB protein] + H2O | CCO-CYTOSOL | - | - | -
RXN-16318-HYDROXYLAMINE/an-oxidized-NrfB-protein//CPD-14557/a-reduced-NrfB-protein/PROTON.80. | hydroxylamine + 2 an oxidized [NrfB protein] => nitroxyl + 2 a reduced [NrfB protein] + 2 H+ | CCO-CYTOSOL | - | SFUM_RS13200 | -
RXN-16319-CPD-14557/Cytochromes-C552-Red/OXYGEN-MOLECULE/PROTON//NITRITE/Cytochromes-C552-Ox/WATER.89. | nitroxyl + 2 a reduced cytochrome c552 + oxygen + H+ => nitrite + 2 an oxidized cytochrome c552 + H2O | CCO-CYTOSOL | - | - | -
RXN-16318-HYDROXYLAMINE/Cytochromes-C552-Ox//CPD-14557/Cytochromes-C552-Red/PROTON.73. | hydroxylamine + 2 an oxidized cytochrome c552 => nitroxyl + 2 a reduced cytochrome c552 + 2 H+ | CCO-CYTOSOL | - | SFUM_RS13200 | -
RXN-16319-CPD-14557/Cytochromes-CL-Red/OXYGEN-MOLECULE/PROTON//NITRITE/Cytochromes-CL-Ox/WATER.85. | nitroxyl + 2 a reduced cytochrome cL + oxygen + H+ => nitrite + 2 an oxidized cytochrome cL + H2O | CCO-CYTOSOL | - | - | -
RXN-16318-HYDROXYLAMINE/Cytochromes-CL-Ox//CPD-14557/Cytochromes-CL-Red/PROTON.69. | hydroxylamine + 2 an oxidized cytochrome cL => nitroxyl + 2 a reduced cytochrome cL + 2 H+ | CCO-CYTOSOL | - | SFUM_RS13200 | -
RXN-16319-CPD-14557/Reduced-cytochromes-C4/OXYGEN-MOLECULE/PROTON//NITRITE/Oxidized-cytochromes-C4/WATER.95. | nitroxyl + 2 a reduced cytochrome c4 + oxygen + H+ => nitrite + 2 an oxidized cytochrome c4 + H2O | CCO-CYTOSOL | - | - | -
RXN-16318-HYDROXYLAMINE/Oxidized-cytochromes-C4//CPD-14557/Reduced-cytochromes-C4/PROTON.79. | hydroxylamine + 2 an oxidized cytochrome c4 => nitroxyl + 2 a reduced cytochrome c4 + 2 H+ | CCO-CYTOSOL | - | SFUM_RS13200 | -
RXN-16319-CPD-14557/Reduced-CycA1-cytochromes/OXYGEN-MOLECULE/PROTON//NITRITE/Oxidized-CycA1-cytochromes/WATER.101. | nitroxyl + 2 a reduced CycA1 cytochrome + oxygen + H+ => nitrite + 2 an oxidized CycA1 cytochrome + H2O | CCO-CYTOSOL | - | - | -
RXN-16318-HYDROXYLAMINE/Oxidized-CycA1-cytochromes//CPD-14557/Reduced-CycA1-cytochromes/PROTON.85. | hydroxylamine + 2 an oxidized CycA1 cytochrome => nitroxyl + 2 a reduced CycA1 cytochrome + 2 H+ | CCO-CYTOSOL | - | SFUM_RS13200 | -
RXN-16319-CPD-14557/Reduced-cytochromes-c553/OXYGEN-MOLECULE/PROTON//NITRITE/Oxidized-cytochromes-c553/WATER.99. | nitroxyl + 2 a reduced cytochrome c-553 + oxygen + H+ => nitrite + 2 an oxidized cytochrome c-553 + H2O | CCO-CYTOSOL | - | - | -
RXN-16318-HYDROXYLAMINE/Oxidized-cytochromes-c553//CPD-14557/Reduced-cytochromes-c553/PROTON.83. | hydroxylamine + 2 an oxidized cytochrome c-553 => nitroxyl + 2 a reduced cytochrome c-553 + 2 H+ | CCO-CYTOSOL | - | SFUM_RS13200 | -
RXN-16319-CPD-14557/Reduced-NapC-proteins/OXYGEN-MOLECULE/PROTON//NITRITE/Oxidized-NapC-proteins/WATER.93. | nitroxyl + 2 a reduced [NapC protein] + oxygen + H+ => nitrite + 2 an oxidized [NapC protein] + H2O | CCO-CYTOSOL | - | - | -
RXN-16318-HYDROXYLAMINE/Oxidized-NapC-proteins//CPD-14557/Reduced-NapC-proteins/PROTON.77. | hydroxylamine + 2 an oxidized [NapC protein] => nitroxyl + 2 a reduced [NapC protein] + 2 H+ | CCO-CYTOSOL | - | SFUM_RS13200 | -
RXN-16319-CPD-14557/Cytochromes-C554-Red/OXYGEN-MOLECULE/PROTON//NITRITE/Cytochromes-C554-Ox/WATER.89. | nitroxyl + 2 a reduced cytochrome c554 + oxygen + H+ => nitrite + 2 an oxidized cytochrome c554 + H2O | CCO-CYTOSOL | - | - | -
RXN-16318-HYDROXYLAMINE/Cytochromes-C554-Ox//CPD-14557/Cytochromes-C554-Red/PROTON.73. | hydroxylamine + 2 an oxidized cytochrome c554 => nitroxyl + 2 a reduced cytochrome c554 + 2 H+ | CCO-CYTOSOL | - | SFUM_RS13200 | -
RXN-16319-CPD-14557/Cytochromes-c3-Reduced/OXYGEN-MOLECULE/PROTON//NITRITE/Cytochromes-c3-Oxidized/WATER.95. | nitroxyl + 2 a reduced cytochrome c3 + oxygen + H+ => nitrite + 2 an oxidized cytochrome c3 + H2O | CCO-CYTOSOL | - | - | -
RXN-16318-HYDROXYLAMINE/Cytochromes-c3-Oxidized//CPD-14557/Cytochromes-c3-Reduced/PROTON.79. | hydroxylamine + 2 an oxidized cytochrome c3 => nitroxyl + 2 a reduced cytochrome c3 + 2 H+ | CCO-CYTOSOL | - | SFUM_RS13200 | -
RXN-16319 | nitroxyl + oxygen + 2 a reduced c-type cytochrome + H+ => nitrite + H2O + 2 an oxidized c-type cytochrome | CCO-CYTOSOL | - | - | -
RXN-16318 | hydroxylamine + 2 an oxidized c-type cytochrome => nitroxyl + 2 a reduced c-type cytochrome + 2 H+ | CCO-CYTOSOL | - | SFUM_RS13200 | -